One subsystem of AGORA2 Salmonella enterica subsp enterica serovar Agona str 54 O 08, a genome-scale metabolic model of Salmonella enterica subsp enterica serovar Agona str 54 O 08, version 2.01: 13 reactions and 24 genes.

1. Alanyl Aminopeptidase (Cys-Gly), EC 3.4.11.1, 3.4.11.2, 3.4.11.23, 3.4.13.-, 3.4.13.18
   L-cysteinylglycine + Water → L-cysteine + Glycine  (cytosol)
   Genes: (SA54_RS26380 or WP_001018214.1) or SA54_RS26475 or SA54_RS19970 or SA54_RS24900 or SA54_RS19660 or (SA54_RS15060 or WP_000133541.1) or (SA54_RS19660 or SA54_RS25965)

2. Gamma-Glutamylcysteine Synthetase, EC 6.3.2.2
   ATP + L-cysteine + L-glutamate → ADP + gamma-L-Glutamyl-L-cysteine + proton + hydrogenphosphate  (cytosol)
   Genes: WP_000611821.1 or SA54_RS08630 or WP_001196911.1

3. Glutathione Synthetase, EC 6.3.2.3
   ATP + gamma-L-Glutamyl-L-cysteine + Glycine → ADP + Reduced glutathione + proton + hydrogenphosphate  (cytosol)
   Genes: WP_000593248.1 or SA54_RS07280

4. Glutathione: 15-HPETE oxidoreductase
   15(S)-HPETE(1-) + 2 Reduced glutathione ⇌ Oxidized glutathione + Water + (15S)-15-Hydroxy-5,8,11-cis-13-trans-eicosatetraenoate  (cytosol)
   Genes: SA54_RS12165 or WP_001181566.1

5. glutathione disulfide reductase, EC 1.8.1.7
   2 Reduced glutathione + Nicotinamide adenine dinucleotide phosphate ⇌ Oxidized glutathione + proton + Nicotinamide adenine dinucleotide phosphate - reduced  (cytosol)
   Genes: SA54_RS13275

6. Glutathione Peroxidase, EC 1.11.1.9
   2 Reduced glutathione + Hydrogen peroxide → Oxidized glutathione + 2 Water  (cytosol)
   Genes: (SA54_RS12165 or WP_001181566.1) or (SA54_RS12165 or WP_001181566.1)

7. Glutathione:poly(4-glutamyl-cysteinyl)glycine 4-glutamylcysteinyltransferase
   (gamma-Glutamylcysteine)n-glycine + Reduced glutathione ⇌ [Glu(-Cys)]n+1-Gly + Glycine  (cytosol)
   Genes: WP_000805111.1

8. (5-L-Glutamyl)-L-Amino-Acid 5-Glutamyltransferase (Cyclizing), EC 2.3.2.4
   gamma-L-Glutamyl-L-cysteine → 5-oxoprolinate + L-cysteine  (cytosol)
   Genes: WP_001219167.1

9. 5-Oxoproline Amidohydrolase (ATP-Hydrolysing) (Ir), EC 3.5.2.9
   5-oxoprolinate + ATP + 2 Water → ADP + L-glutamate + proton + hydrogenphosphate  (cytosol)
   Genes: WP_000105550.1 or SA54_RS07360

10. (5-Glutamyl)-peptide:amino-acid 5-glutamyltransferase, EC 2.3.2.2
   L-3-Cyanoalanine + L-glutamate + proton ⇌ gamma-Glutamyl-beta-cyanoalanine + Water  (cytosol)
   Genes: SA54_RS13490

11. (5-Glutamyl)-peptide:amino-acid 5-glutamyltransferase, EC 2.3.2.2
   L-3-Cyanoalanine + L-glutamate + 2 proton → gamma-Glutamyl-3-aminopropiononitrile + Carbon dioxide + Water  (cytosol)
   Genes: SA54_RS13490

12. Gamma-glutamyltransferase, EC 2.3.2.2
   L-cysteinylglycine + L-glutamate → Reduced glutathione + Water  (cytosol)
   Genes: SA54_RS13490

13. trypanothione:hydroperoxide oxidoreductase
   N1,N8-Bis(glutathionyl)spermidine + Hydroperoxide ⇌ Water + ROH + Trypanothione disulfide  (cytosol)
   Genes: WP_001068686.1 or WP_000152297.1

Genes: SA54_RS13490, SA54_RS26380, WP_001018214.1, SA54_RS26475, SA54_RS19970, SA54_RS24900, SA54_RS19660, SA54_RS15060, WP_000133541.1, SA54_RS25965, WP_000611821.1, SA54_RS08630, WP_001196911.1, SA54_RS12165, WP_001181566.1, SA54_RS13275, WP_000593248.1, SA54_RS07280, WP_000105550.1, SA54_RS07360, WP_000805111.1, WP_001068686.1, WP_000152297.1, WP_001219167.1

Subsystem: Glutathione metabolism